One subsystem of M14_Zielinski_2017_core (PhysiCelldFBA/dfba_sbml_models), a genome-scale metabolic model of Homo sapiens: 12 reactions and 13 genes.
The model file names no subsystems; reactions are grouped by the subsystem or pathway that their identifiers have in BiGG, VMH, KEGG or MetaCyc, so a group may be only a fragment of its pathway.

reaction | equation | compartment | EC | gene rule | PMID
glutaryl-CoA dehydrogenase (mitochondria) | FAD + Glutaryl-CoA + H+ => Crotonoyl-CoA + CO2 + FADH2 | mitochondrion | 1.3.8.6, 1.3.99.7 | GCDH or GCDH | -
3-hydroxyacyl-CoA dehydratase (3-hydroxybutanoyl-CoA) (mitochondria) | (S)-3-Hydroxybutanoyl-CoA <=> Crotonoyl-CoA + H2O | mitochondrion | 4.2.1.150, 4.2.1.17, 4.2.1.55 | AUH or ECHS1 or (HADHA and HADHB) | -
3-hydroxyacyl-CoA dehydrogenase (acetoacetyl-CoA) (mitochondria) | Acetoacetyl-CoA + H+ + NADH <=> (S)-3-Hydroxybutanoyl-CoA + NAD+ | mitochondrion | 1.1.1.35 | HSD17B10 or (HADHA and HADHB) or HADH | -
L-Tryptophan:oxygen 2,3-oxidoreductase (decyclizing) | O2 + L-Tryptophan => L-Formylkynurenine | cytosol | 1.13.11.11, 1.13.11.52 | TDO2 | -
N-Formyl-L-kynurenine amidohydrolase | L-Formylkynurenine + H2O => L-Kynurenine + Formate + H+ | cytosol | 3.5.1.9 | - | -
kynurenine 3-monooxygenase | L-Kynurenine + H+ + NADH + O2 => H2O + 3-Hydroxy-L-kynurenine + NAD+ | cytosol | 1.14.13.9 | KMO | -
3-Hydroxy-L-kynurenine hydrolase | H2O + 3-Hydroxy-L-kynurenine => 3-Hydroxyanthranilate + L-Alanine | cytosol | 3.7.1.3 | KYNU | -
3-hydroxyanthranilate 3,4-dioxygenase | 3-Hydroxyanthranilate + O2 => 2-Amino-3-carboxymuconate semialdehyde + H+ | cytosol | 1.13.11.6 | HAAO | -
picolinic acid decarboxylase | 2-Amino-3-carboxymuconate semialdehyde + H+ => 2-Aminomuconate 6-semialdehyde + CO2 | cytosol | 4.1.1.45 | ACMSD | -
aminomuconate-semialdehyde dehydrogenase | 2-Aminomuconate 6-semialdehyde + H2O + NAD+ => 2-Aminomuconate + 2 H+ + NADH | cytosol | 1.2.1.32 | - | -
2-aminomuconate reductase | 2-Aminomuconate + H+ + H2O + NADH => 2-Oxoadipate + NAD+ + Ammonium | cytosol | 1.5.1.- | - | -
2-oxoadipate shuttle (cytosol/mitochondria) | 2-Oxoadipate [cytosol] + 2-Oxoglutarate [mitochondrion] <=> 2-Oxoglutarate [cytosol] + 2-Oxoadipate [mitochondrion] | several | - | SLC25A21 | -

Genes: SLC25A21, HAAO, AUH, ECHS1, HADHA, HADHB, GCDH, HSD17B10, HADH, KYNU, KMO, ACMSD, TDO2

Subsystem: Tryptophan metabolism